Reactions with no subsystem in an organism or community that the file does not name (part 15 of 38)
Subsystem of metacyc_16_0_correct_with_REVERSE (sthiele/pyasp), a genome-scale metabolic model of an organism or community that the file does not name. It holds 8224 reactions.

reaction | equation | compartment | EC | gene rule | PMID
RXN-4602_REVERSE | 3 H2O: H2O + (E)-phenylacetaldehyde oxime: C8H9NO + 2 NADP+: C21H25N7O17P3 + CO2: CO2 -> 2 oxygen: O2 + 2 H+: H + L-phenylalanine: C9H11NO2 + 2 NADPH: C21H26N7O17P3 | CCO-CYTOSOL | - | - | -
CORTISONE-ALPHA-REDUCTASE-RXN: 4,5alpha-dihydrocortisone:NADP+ delta4-oxidoreductase | 4,5alpha-dihydrocortisone: C21H30O5 + NADP+: C21H25N7O17P3 <-> cortisone: C21H28O5 + NADPH: C21H26N7O17P3 + H+: H | CCO-CYTOSOL | - | - | -
CORTISONE-BETA-REDUCTASE-RXN_REVERSE | H+: H + NADPH: C21H26N7O17P3 + cortisone: C21H28O5 -> NADP+: C21H25N7O17P3 + 4,5beta-dihydrocortisone: C21H30O5 | CCO-CYTOSOL | - | - | -
_1.3.1.40-RXN: 1.3.1.40-RXN | 2,6-dioxo-6-phenylhexanoate: C12H11O4 + NADP+: C21H25N7O17P3 <-> 2,6-dioxo-6-phenylhexa-3-enoate: C12H9O4 + NADPH: C21H26N7O17P3 + H+: H | CCO-CYTOSOL | - | - | -
_3.7.1.8-RXN: 3.7.1.8-RXN | H2O: H2O + 2,6-dioxo-6-phenylhexa-3-enoate: C12H9O4 -> 2-oxopent-4-enoate: C5H5O3 + H+: H + benzoate: C7H5O2 | CCO-CYTOSOL | - | - | -
RXN-11272_REVERSE | H+: H + benzoate: C7H5O2 + benzyl alcohol: C7H8O -> H2O: H2O + benzylbenzoate: C14H12O2 | CCO-CYTOSOL | - | - | -
STEROID-11-BETA-MONOOXYGENASE-RXN: -mono- | a steroid: + a reduced ferredoxin: + oxygen: O2 <-> an 11-beta-hydroxysteroid: + an oxidized ferredoxin: + H2O: H2O | CCO-CYTOSOL | - | - | -
_1.3.7.4-RXN: 1.3.7.4-RXN | (3Z)-phytochromobilin: C33H34N4O6 + an oxidized ferredoxin: <-> biliverdin-IX-alpha: C33H32N4O6 + a reduced ferredoxin: | CCO-CYTOSOL | - | - | -
_1.3.7.2-RXN: 1.3.7.2-RXN | biliverdin-IX-alpha: C33H32N4O6 + a reduced ferredoxin: -> 15,16-dihydrobiliverdin: C33H34N4O6 | CCO-CYTOSOL | - | - | -
_1.3.7.3-RXN: 1.3.7.3-RXN | a reduced ferredoxin: + 15,16-dihydrobiliverdin: C33H34N4O6 -> an oxidized ferredoxin: + (3Z)-phycoerythrobilin: C33H38N4O6 | CCO-CYTOSOL | - | - | -
RXN-9944 | 2 a reduced ferredoxin: + an oxidized thioredoxin: <-> 2 an oxidized ferredoxin: + a reduced thioredoxin: | CCO-CYTOSOL | - | - | -
RXN490-3650: photosystem I | a reduced plastocyanin: + an oxidized ferredoxin: + hnu: -> an oxidized plastocyanin: + a reduced ferredoxin: | CCO-CYTOSOL | - | - | -
_1.3.7.5-RXN: 1.3.7.5-RXN | biliverdin-IX-alpha: C33H32N4O6 + a reduced ferredoxin: -> (3Z)-phycocyanobilin: C34H38N4O6 + an oxidized ferredoxin: | CCO-CYTOSOL | - | - | -
R130-RXN | glutathione-sulfite: C10H15N3O9S2 + a reduced ferredoxin: <-> S-sulfanylglutathione: C10H16N3O6S2 + an oxidized ferredoxin: | CCO-CYTOSOL | - | - | -
R130-RXN_REVERSE | S-sulfanylglutathione: C10H16N3O6S2 + an oxidized ferredoxin: -> a reduced ferredoxin: + glutathione-sulfite: C10H15N3O9S2 | CCO-CYTOSOL | - | - | -
R129-RXN_REVERSE | H+: H + AMP: C10H12N5O7P + glutathione-sulfite: C10H15N3O9S2 -> adenosine 5+-phosphosulfate: C10H12N5O10PS + glutathione: C10H16N3O6S | CCO-CYTOSOL | - | - | -
R163-RXN_REVERSE | phosphate: HO4P + adenosine 5+-phosphosulfate: C10H12N5O10PS -> H2O: H2O + phosphoadenosine-5+-phosphosulfate: C10H11N5O13P2S | CCO-CYTOSOL | - | - | -
_1.8.4.8-RXN: 1.8.4.8-RXN | adenosine 3+,5+-bisphosphate: C10H11N5O10P2 + sulfite: O3S + an oxidized thioredoxin: + 2 H+: H <-> phosphoadenosine-5+-phosphosulfate: C10H11N5O13P2S + a reduced thioredoxin: | CCO-CYTOSOL | - | - | -
KERATAN-SULFOTRANSFERASE-RXN: 3'-phosphoadenylyl keratan sulfotransferase | a keratan: + phosphoadenosine-5+-phosphosulfate: C10H11N5O13P2S <-> keratan sulfate: + adenosine 3+,5+-bisphosphate: C10H11N5O10P2 | CCO-CYTOSOL | - | - | -
_3.2.1.103-RXN: 3.2.1.103-RXN | keratan sulfate: <-> an oligosaccharide: | CCO-CYTOSOL | - | - | -
_3.2.1.142-RXN: 3.2.1.142-RXN | a polysaccharide: <-> an oligosaccharide: | CCO-CYTOSOL | - | - | -
_3.2.1.18-RXN: 3.2.1.18-RXN | a sialyloligosaccharide: <-> an oligosaccharide: + N-acetylneuraminate: C11H18NO9 | CCO-CYTOSOL | - | - | -
SIALATE-O-ACETYLESTERASE-RXN_REVERSE | N-acetylneuraminate: C11H18NO9 + acetate: C2H3O2 + H+: H -> H2O: H2O + N-acetyl-O-acetylneuraminate: C13H20NO10 | CCO-CYTOSOL | - | - | -
_1.17.5.1-RXN: 1.17.5.1-RXN | phenylacetyl-CoA: C29H38N7O17P3S + H2O: H2O + 2 a quinone: <-> 2 a quinol: + phenylglyoxylyl-CoA: C29H36N7O18P3S | CCO-CYTOSOL | - | - | -
_1.17.5.1-RXN_REVERSE: 1.17.5.1-RXN_REVERSE | phenylglyoxylyl-CoA: C29H36N7O18P3S + 2 a quinol: -> H2O: H2O + 2 a quinone: + phenylacetyl-CoA: C29H38N7O17P3S | CCO-CYTOSOL | - | - | -
RXN-11239: MCAD | a cyclic alcohol: + a quinone: -> a cyclic ketone: + a quinol: | CCO-CYTOSOL | - | - | -
_1.10.99.2-RXN: 1.10.99.2-RXN | 1-(beta-D-ribofuranosyl)-1,4-dihydronicotinamide: C11H16N2O5 + a quinone: <-> a quinol: + 1-(beta-D ribofuranosyl)nicotinamide: C11H15N2O5 | CCO-CYTOSOL | - | - | -
_1.10.99.2-RXN_REVERSE: 1.10.99.2-RXN_REVERSE | 1-(beta-D ribofuranosyl)nicotinamide: C11H15N2O5 + a quinol: -> 1-(beta-D-ribofuranosyl)-1,4-dihydronicotinamide: C11H16N2O5 + a quinone: | CCO-CYTOSOL | - | - | -
QOR-RXN: NADPH2:quinone reductase | NADPH: C21H26N7O17P3 + a quinone: <-> NADP+: C21H25N7O17P3 + a semiquinone: | CCO-CYTOSOL | - | - | -
_1.3.1.54-RXN: 1.3.1.54-RXN | precorrin-6B: C44H49N4O16 + NADP+: C21H25N7O17P3 <-> H+: H + precorrin-6A: C44H47N4O16 + NADPH: C21H26N7O17P3 | CCO-CYTOSOL | - | - | -
_1.3.1.54-RXN_REVERSE: 1.3.1.54-RXN_REVERSE | precorrin-6A: C44H47N4O16 + H+: H + NADPH: C21H26N7O17P3 -> precorrin-6B: C44H49N4O16 + NADP+: C21H25N7O17P3 | CCO-CYTOSOL | - | - | -
_1.3.1.70-RXN: 1.3.1.70-RXN | 4,4-dimethylzymosterol: C29H48O + NADP+: C21H25N7O17P3 <-> H+: H + 4,4-dimethyl-5-alpha-cholesta-8,14,24-trien-3-beta-ol: C29H46O + NADPH: C21H26N7O17P3 | CCO-CYTOSOL | - | - | -
_1.3.1.71-RXN: 1.3.1.71-RXN | 5,7,22,24(28)-ergostatetraenol: C28H42O + NADPH: C21H26N7O17P3 + H+: H -> ergosterol: C28H44O + NADP+: C21H25N7O17P3 | CCO-CYTOSOL | - | - | -
_5-ALPHA-HYDROXYSTEROID-DEHYDRATASE-RXN: 5-ALPHA-HYDROXYSTEROID-DEHYDRATASE-RXN | 5-alpha-ergosta-7, 22-diene-3-beta,5-diol: C28H46O2 <-> H2O: H2O + ergosterol: C28H44O | CCO-CYTOSOL | - | - | -
_5-ALPHA-HYDROXYSTEROID-DEHYDRATASE-RXN_REVERSE: 5-ALPHA-HYDROXYSTEROID-DEHYDRATASE-RXN_REVERSE | H2O: H2O + ergosterol: C28H44O -> 5-alpha-ergosta-7, 22-diene-3-beta,5-diol: C28H46O2 | CCO-CYTOSOL | - | - | -
_1.2.1.47-RXN: 1.2.1.47-RXN | 4-trimethylammoniobutanal: C7H16NO + NAD+: C21H26N7O14P2 + H2O: H2O -> gamma-butyrobetaine: C7H15NO2 + NADH: C21H27N7O14P2 + 2 H+: H | CCO-CYTOSOL | - | - | -
_1.14.11.1-RXN: 1.14.11.1-RXN | gamma-butyrobetaine: C7H15NO2 + 2-oxoglutarate: C5H4O5 + oxygen: O2 -> L-carnitine: C7H15NO3 + succinate: C4H4O4 + CO2: CO2 | CCO-CYTOSOL | - | - | -
PYRUVDEH-RXN_REVERSE | acetyl-CoA: C23H34N7O17P3S + NADH: C21H27N7O14P2 + CO2: CO2 -> pyruvate: C3H3O3 + coenzyme A: C21H32N7O16P3S + NAD+: C21H26N7O14P2 | CCO-CYTOSOL | - | - | -
RXN-9382_REVERSE | N-acetylphosphinothricin: C7H12NO5P + H+: H + coenzyme A: C21H32N7O16P3S -> acetyl-CoA: C23H34N7O17P3S + phosphinothricin: C5H11NO4P | CCO-CYTOSOL | - | - | -
_2.3.1.150-RXN: 2.3.1.150-RXN | salutaridinol: C19H24NO4 + acetyl-CoA: C23H34N7O17P3S -> 7-O-acetylsalutaridinol: C21H26NO5 + coenzyme A: C21H32N7O16P3S | CCO-CYTOSOL | - | - | -
HOMOCITRATE-SYNTHASE-RXN_REVERSE | (R)-homocitrate: C7H7O7 + H+: H + coenzyme A: C21H32N7O16P3S -> H2O: H2O + acetyl-CoA: C23H34N7O17P3S + 2-oxoglutarate: C5H4O5 | CCO-CYTOSOL | - | - | -
_2.3.1.157-RXN: 2.3.1.157-RXN | D-glucosamine 1-phosphate: C6H13NO8P + acetyl-CoA: C23H34N7O17P3S -> H+: H + N-acetyl-alpha-D-glucosamine 1-phosphate: C8H14NO9P + coenzyme A: C21H32N7O16P3S | CCO-CYTOSOL | - | - | -
_2-METHYLCITRATE-SYNTHASE-RXN_REVERSE: 2-METHYLCITRATE-SYNTHASE-RXN_REVERSE | (2S,3S)-2-methylcitrate: C7H7O7 + H+: H + coenzyme A: C21H32N7O16P3S -> H2O: H2O + propanoyl-CoA: C24H36N7O17P3S + oxaloacetate: C4H2O5 | CCO-CYTOSOL | - | - | -
_2.6.1.70-RXN: 2.6.1.70-RXN | keto-phenylpyruvate: C9H7O3 + L-aspartate: C4H6NO4 <-> L-phenylalanine: C9H11NO2 + oxaloacetate: C4H2O5 | CCO-CYTOSOL | - | - | -
D--TARTRATE-DEHYDRATASE-RXN: (S,S)-tartrate hydro-lyase | D-tartrate: C4H4O6 <-> H2O: H2O + oxaloacetate: C4H2O5 | CCO-CYTOSOL | - | - | -
OXALOACETATE-TAUTOMERASE-RXN: Oxaloacetate keto-enol-isomerase | oxaloacetate: C4H2O5 <-> enol-oxaloacetate: C4H2O5 | CCO-CYTOSOL | - | - | -
OXALOACETATE-TAUTOMERASE-RXN_REVERSE | enol-oxaloacetate: C4H2O5 -> oxaloacetate: C4H2O5 | CCO-CYTOSOL | - | - | -
MALATE-DEH-RXN_REVERSE | H+: H + NADH: C21H27N7O14P2 + oxaloacetate: C4H2O5 -> (S)-malate: C4H4O5 + NAD+: C21H26N7O14P2 | CCO-CYTOSOL | - | - | -
RXNI-3 | (S)-malate: C4H4O5 + a menaquinone: -> oxaloacetate: C4H2O5 + a menaquinol: | CCO-CYTOSOL | - | - | -
RXN-7929_REVERSE | acetyl-CoA: C23H34N7O17P3S + oxaloacetate: C4H2O5 -> (3S)-citryl-CoA: C27H36N7O22P3S | CCO-CYTOSOL | - | - | -
_2.8.3.10-RXN_REVERSE: 2.8.3.10-RXN_REVERSE | acetate: C2H3O2 + (3S)-citryl-CoA: C27H36N7O22P3S -> citrate: C6H5O7 + acetyl-CoA: C23H34N7O17P3S | CCO-CYTOSOL | - | - | -
_2.3.1.167-RXN: 2.3.1.167-RXN | 10-deacetylbaccatin III: C29H36O10 + acetyl-CoA: C23H34N7O17P3S -> baccatin III: C31H38O11 + coenzyme A: C21H32N7O16P3S | CCO-CYTOSOL | - | - | -
_2.3.1.100-RXN_REVERSE: 2.3.1.100-RXN_REVERSE | O-palmitoyl-[myelin proteolipid]: + coenzyme A: C21H32N7O16P3S -> [myelin proteolipid]: + palmitoyl-CoA: C37H62N7O17P3S | CCO-CYTOSOL | - | - | -
_1.2.1.42-RXN_REVERSE: 1.2.1.42-RXN_REVERSE | H+: H + palmitoyl-CoA: C37H62N7O17P3S + NADH: C21H27N7O14P2 -> palmitaldehyde: C16H32O + coenzyme A: C21H32N7O16P3S + NAD+: C21H26N7O14P2 | CCO-CYTOSOL | - | - | -
RXN-9295_REVERSE | H+: H + coenzyme A: C21H32N7O16P3S + an O-acylpseudotropine: -> pseudotropine: C8H16NO + an acyl-CoA: | CCO-CYTOSOL | - | - | -
ACID--COA-LIGASE-GDP-FORMING-RXN_REVERSE | phosphate: HO4P + GDP: C10H12N5O11P2 + an acyl-CoA: -> GTP: C10H12N5O14P3 + coenzyme A: C21H32N7O16P3S + a carboxylate: | CCO-CYTOSOL | - | - | -
CORTISOL-O-ACETYLTRANSFERASE-RXN_REVERSE | cortisol 21-acetate: C23H32O6 + coenzyme A: C21H32N7O16P3S -> acetyl-CoA: C23H34N7O17P3S + cortisol: C21H30O5 | CCO-CYTOSOL | - | - | -
_2.3.1.175-RXN: 2.3.1.175-RXN | acetyl-CoA: C23H34N7O17P3S + deacetylcephalosporin-C: C14H18N3O7S -> coenzyme A: C21H32N7O16P3S + cephalosporin-C: C16H20N3O8S | CCO-CYTOSOL | - | - | -
CEPHALOSPORIN-C-TRANSAMINASE-RXN_REVERSE | cephalosporin-C: C16H20N3O8S + 2-oxoglutarate: C5H4O5 -> D-glutamate: C5H8NO4 + 7-(5-carboxyl-5-oxopentanyl)-aminocephalosporinate: C16H16N2O9S | CCO-CYTOSOL | - | - | -
PYRDAMPTRANS-RXN_REVERSE | pyridoxal 5+-phosphate: C8H8NO6P + D-glutamate: C5H8NO4 -> pyridoxamine 5+-phosphate: C8H12N2O5P + 2-oxoglutarate: C5H4O5 | CCO-CYTOSOL | - | - | -
RXN0-5240_REVERSE | pyridoxamine 5+-phosphate: C8H12N2O5P + pyruvate: C3H3O3 -> pyridoxal 5+-phosphate: C8H8NO6P + D-alanine: C3H7NO2 | CCO-CYTOSOL | - | - | -
_3.4.16.4-RXN: 3.4.16.4-RXN | a lipid II: + H2O: H2O <-> a N-acetylglucosamine--N-acetylmuramyl-(tetrapeptide) pyrophosphoryl-undecaprenol: + D-alanine: C3H7NO2 | CCO-CYTOSOL | - | - | -
_3.4.17.13-RXN: 3.4.17.13-RXN | N-Acetyl-D-glucosaminyl-N-acetylmuramoyl-L-Ala-D-glutamyl-6-carboxy-L-lysyl-D-alanine: C37H59N7O21 + H2O: H2O <-> N-Acetyl-D-glucosaminyl-N-acetylmuramoyl-L-Ala-D-glutamyl-6-carboxy-L-lysine: C34H54N6O20 + D-alanine: C3H7NO2 | CCO-CYTOSOL | - | - | -
_3.4.17.13-RXN_REVERSE: 3.4.17.13-RXN_REVERSE | N-Acetyl-D-glucosaminyl-N-acetylmuramoyl-L-Ala-D-glutamyl-6-carboxy-L-lysine: C34H54N6O20 + D-alanine: C3H7NO2 -> H2O: H2O + N-Acetyl-D-glucosaminyl-N-acetylmuramoyl-L-Ala-D-glutamyl-6-carboxy-L-lysyl-D-alanine: C37H59N7O21 | CCO-CYTOSOL | - | - | -
_1.2.1.54-RXN: 1.2.1.54-RXN | H2O: H2O + NAD+: C21H26N7O14P2 + 4-guanidinobutyraldehyde: C5H12N3O -> 2 H+: H + NADH: C21H27N7O14P2 + 4-guanidinobutyrate: C5H11N3O2 | CCO-CYTOSOL | - | - | -
RXN-12446: NADH-dependent flavin reductase | a reduced flavin: + NAD+: C21H26N7O14P2 <-> an oxidized flavin: + NADH: C21H27N7O14P2 + H+: H | CCO-CYTOSOL | - | - | -
_1.6.1.2-RXN: 1.6.1.2-RXN | NAD+: C21H26N7O14P2 + NADPH: C21H26N7O17P3 <-> NADH: C21H27N7O14P2 + NADP+: C21H25N7O17P3 | CCO-CYTOSOL | - | - | -
RXN-11195 | 2 a ferrihemoglobin: + NADH: C21H27N7O14P2 -> 2 a ferrohemoglobin: + NAD+: C21H26N7O14P2 | CCO-CYTOSOL | - | - | -
RXN-11204 | a ferrohemoglobin: + oxygen: O2 <-> an oxyhemoglobin: | CCO-CYTOSOL | - | - | -
RXN-11204_REVERSE | an oxyhemoglobin: -> oxygen: O2 + a ferrohemoglobin: | CCO-CYTOSOL | - | - | -
_1.14.11.20-RXN: 1.14.11.20-RXN | oxygen: O2 + 2-oxoglutarate: C5H4O5 + desacetoxyvindoline: C23H31N2O4 -> CO2: CO2 + succinate: C4H4O4 + 17-O-deacetylvindoline: C23H31N2O5 | CCO-CYTOSOL | - | - | -
RXN-6542_REVERSE | succinate: C4H4O4 + GA43: C20H23O8 + CO2: CO2 -> oxygen: O2 + GA13: C20H23O7 + 2-oxoglutarate: C5H4O5 | CCO-CYTOSOL | - | - | -
_1.14.11.21-RXN: 1.14.11.21-RXN | deoxyamidinoproclavaminate: C9H16N4O3 + 2-oxoglutarate: C5H4O5 + oxygen: O2 -> amidinoproclavaminate: C9H16N4O4 + succinate: C4H4O4 + CO2: CO2 | CCO-CYTOSOL | - | - | -
_3.5.3.22-RXN: 3.5.3.22-RXN | amidinoproclavaminate: C9H16N4O4 + H2O: H2O -> proclavaminate: C8H14N2O4 + urea: CH4N2O | CCO-CYTOSOL | - | - | -
AMIDINOASPARTASE-RXN: N-Amidino-L-aspartate amidinohydrolase | H2O: H2O + N-amidino-L-aspartate: C5H8N3O4 <-> urea: CH4N2O + L-aspartate: C4H6NO4 | CCO-CYTOSOL | - | - | -
_3.4.11.21-RXN: 3.4.11.21-RXN | a protein with N-terminal aspartate: <-> L-aspartate: C4H6NO4 + a peptide: | CCO-CYTOSOL | - | - | -
_3.4.13.21-RXN: 3.4.13.21-RXN | a dipetide with aspartate at N-terminal: + H2O: H2O <-> L-aspartate: C4H6NO4 + a standard alpha amino acid: | CCO-CYTOSOL | - | - | -
_3.4.11.4-RXN: 3.4.11.4-RXN | an aminoacyl dipeptide: <-> a dipeptide: + a standard alpha amino acid: | CCO-CYTOSOL | - | - | -
_3.4.11.16-RXN: 3.4.11.16-RXN | a peptide: + H2O: H2O <-> a standard alpha amino acid: + a peptide: | CCO-CYTOSOL | - | - | -
RXN0-5051 | a protein: <-> a peptide: + a standard alpha amino acid: | CCO-CYTOSOL | - | - | -
RXN0-5052: RXN0-5051 | a protein: <-> a peptide: + a standard alpha amino acid: | CCO-CYTOSOL | - | - | -
_3.4.13.12-RXN: 3.4.13.12-RXN | a dipeptide with methionine at amino terminal: + H2O: H2O <-> a standard alpha amino acid: + L-methionine: C5H11NO2S | CCO-CYTOSOL | - | - | -
_3.4.13.17-RXN: 3.4.13.17-RXN | a dipeptide: + H2O: H2O <-> 2 a standard alpha amino acid: | CCO-CYTOSOL | - | - | -
_3.4.13.19-RXN: 3.4.13.19-RXN | a dipeptide: <-> 2 a standard alpha amino acid: | CCO-CYTOSOL | - | - | -
_3.4.13.20-RXN: 3.4.13.20-RXN | a dipetide with histidine at the C terminal position: + H2O: H2O <-> a standard alpha amino acid: + L-histidine: C6H9N3O2 | CCO-CYTOSOL | - | - | -
_3.4.13.4-RXN: 3.4.13.4-RXN | a dipeptide: + H2O: H2O <-> a standard alpha amino acid: + a standard alpha amino acid: | CCO-CYTOSOL | - | - | -
_3.4.13.5-RXN: 3.4.13.5-RXN | a dipeptide: + H2O: H2O <-> a standard alpha amino acid: + a standard alpha amino acid: | CCO-CYTOSOL | - | - | -
_3.4.13.9-RXN: 3.4.13.9-RXN | a dipeptide with proline at carboxy terminal: + H2O: H2O <-> L-proline: C5H9NO2 + a standard alpha amino acid: | CCO-CYTOSOL | - | - | -
RXN0-3241 | beta-aspartyl dipeptide: + H2O: H2O <-> beta-aspartate: C4H6NO4 + a standard alpha amino acid: | CCO-CYTOSOL | - | - | -
R15-RXN_REVERSE | 2-oxo-4-methylthiobutanoate: C5H7O3S + a standard alpha amino acid: -> L-methionine: C5H11NO2S + a 2-oxo carboxylate: | CCO-CYTOSOL | - | - | -
RXN-8669: MsrA | L-methionine: C5H11NO2S + an oxidized thioredoxin: + H2O: H2O <-> L-methionine-(S)-S-oxide: C5H11NO3S + a reduced thioredoxin: | CCO-CYTOSOL | - | - | -
_1.8.4.13-RXN: 1.8.4.13-RXN | L-methionine-(S)-S-oxide: C5H11NO3S + a reduced thioredoxin: -> L-methionine: C5H11NO2S + an oxidized thioredoxin: + H2O: H2O | CCO-CYTOSOL | - | - | -
_2.1.1.3-RXN: 2.1.1.3-RXN | L-homocysteine: C4H9NO2S + dimethylsulfonioacetate: C4H8O2S <-> H+: H + L-methionine: C5H11NO2S + S-methylthioglycolate: C3H5O2S | CCO-CYTOSOL | - | - | -
METHIONINE--GLYOXYLATE-TRANSAMINASE-RXN: L-Methionine:glyoxylate aminotransferase | glyoxylate: C2HO3 + L-methionine: C5H11NO2S <-> glycine: C2H5NO2 + 2-oxo-4-methylthiobutanoate: C5H7O3S | CCO-CYTOSOL | - | - | -
_2.6.1.41-RXN: 2.6.1.41-RXN | pyruvate: C3H3O3 + D-methionine: C5H11NO2S <-> L-alanine: C3H7NO2 + 2-oxo-4-methylthiobutanoate: C5H7O3S | CCO-CYTOSOL | - | - | -
METHIONINE--GLYOXYLATE-TRANSAMINASE-RXN_REVERSE | glycine: C2H5NO2 + 2-oxo-4-methylthiobutanoate: C5H7O3S -> L-methionine: C5H11NO2S + glyoxylate: C2HO3 | CCO-CYTOSOL | - | - | -
ASPAROXO-RXN | L-asparagine: C4H8N2O3 + glyoxylate: C2HO3 <-> 2-oxosuccinamate: C4H4NO4 + glycine: C2H5NO2 | CCO-CYTOSOL | - | - | -
_2.6.1.60-RXN: 2.6.1.60-RXN | glyoxylate: C2HO3 + an aromatic amino acid: + 3 H+: H <-> glycine: C2H5NO2 + an aromatic oxo-acid: | CCO-CYTOSOL | - | - | -
_2.6.1.57-RXN: 2.6.1.57-RXN | an aromatic amino acid: + 2-oxoglutarate: C5H4O5 + 3 H+: H <-> an aromatic oxo-acid: + L-glutamate: C5H8NO4 | CCO-CYTOSOL | - | - | -
_2.6.1.57-RXN_REVERSE: 2.6.1.57-RXN_REVERSE | L-glutamate: C5H8NO4 + an aromatic oxo-acid: -> 3 H+: H + 2-oxoglutarate: C5H4O5 + an aromatic amino acid: | CCO-CYTOSOL | - | - | -
_3.4.17.15-RXN: 3.4.17.15-RXN | an amino acid within a protein: <-> a peptide: + an aromatic amino acid: | CCO-CYTOSOL | - | - | -
RXN-8708: aqualysin 1 | an ester of aromatic amino acids: <-> an aromatic amino acid: + an aromatic amino acid: | CCO-CYTOSOL | - | - | -
_3.4.17.15-RXN_REVERSE: 3.4.17.15-RXN_REVERSE | a peptide: + an aromatic amino acid: -> an amino acid within a protein: | CCO-CYTOSOL | - | - | -
_3.4.17.16-RXN: 3.4.17.16-RXN | an amino acid within a protein: <-> a peptide: + an L-2-amino-acid: | CCO-CYTOSOL | - | - | -
CARBOXYPEPTIDASE-A-RXN: carboxypeptidase A | an amino acid within a protein: + H2O: H2O <-> an L-2-amino-acid: + a peptide: | CCO-CYTOSOL | - | - | -
_3.5.1.87-RXN_REVERSE: 3.5.1.87-RXN_REVERSE | an L-2-amino-acid: + CO2: CO2 + ammonia: H3N -> H2O: H2O + an N-carbamoyl-L-2-amino acid: | CCO-CYTOSOL | - | - | -
_1.2.1.61-RXN: 1.2.1.61-RXN | 4-hydroxymuconic semialdehyde: C6H5O4 + NAD+: C21H26N7O14P2 + H2O: H2O -> 2-maleylacetate: C6H4O5 + NADH: C21H27N7O14P2 + 2 H+: H | CCO-CYTOSOL | - | - | -
CHLOROMALERED-RXN_REVERSE | chloride: Cl + NAD+: C21H26N7O14P2 + 2-maleylacetate: C6H4O5 -> 2-chloromaleylacetate: C6H3O5Cl + NADH: C21H27N7O14P2 | CCO-CYTOSOL | - | - | -
_1.6.5.7-RXN: 1.6.5.7-RXN | hydroxybenzoquinone: C6H3O3 + NADH: C21H27N7O14P2 + 2 H+: H -> 1,2,4-benzenetriol: C6H6O3 + NAD+: C21H26N7O14P2 | CCO-CYTOSOL | - | - | -
_1.2.1.65-RXN: 1.2.1.65-RXN | H2O: H2O + NAD+: C21H26N7O14P2 + salicylaldehyde: C7H6O2 -> 2 H+: H + NADH: C21H27N7O14P2 + salicylate: C7H5O3 | CCO-CYTOSOL | - | - | -
RXNQT-4366_REVERSE | salicylate: C7H5O3 + methanol: CH4O + H+: H -> H2O: H2O + methylsalicylate: C8H8O3 | CCO-CYTOSOL | - | - | -
RXN-8088: aryl-aldehyde:oxygen oxidoreductase | benzaldehyde: C7H6O + oxygen: O2 + H2O: H2O -> H+: H + benzoate: C7H5O2 + hydrogen peroxide: H2O2 | CCO-CYTOSOL | - | - | -
ACYLAGMATINE-AMIDASE-RXN_REVERSE | benzoate: C7H5O2 + agmatine: C5H16N4 -> H2O: H2O + benzoylagmatine: C12H19N4O | CCO-CYTOSOL | - | - | -
RXN-8094 | heptanal: C7H14O + oxygen: O2 + H2O: H2O <-> H+: H + heptanoate: C7H13O2 + hydrogen peroxide: H2O2 | CCO-CYTOSOL | - | - | -
RXN-8094_REVERSE | H+: H + heptanoate: C7H13O2 + hydrogen peroxide: H2O2 -> H2O: H2O + oxygen: O2 + heptanal: C7H14O | CCO-CYTOSOL | - | - | -
_1.14.11.26-RXN: 1.14.11.26-RXN | deacetoxycephalosporin C: C14H18N3O6S + 2-oxoglutarate: C5H4O5 + oxygen: O2 -> deacetylcephalosporin-C: C14H18N3O7S + succinate: C4H4O4 + CO2: CO2 | CCO-CYTOSOL | - | - | -
_23-DIHYDROXYINDOLE-23-DIOXYGENASE-RXN_REVERSE: 23-DIHYDROXYINDOLE-23-DIOXYGENASE-RXN_REVERSE | H+: H + anthranilate: C7H6NO2 + CO2: CO2 -> 2,3-dihydroxyindole: C8H7NO2 + oxygen: O2 | CCO-CYTOSOL | - | - | -
RXN0-984 | N1-methyladenine: C6H8N5 + oxygen: O2 + 2-oxoglutarate: C5H4O5 -> H+: H + adenine: C5H5N5 + CO2: CO2 + formaldehyde: CH2O + succinate: C4H4O4 | CCO-CYTOSOL | - | - | -
_1.5.99.12-RXN_REVERSE: 1.5.99.12-RXN_REVERSE | adenine: C5H5N5 + 3-methyl-2-butenal: C5H8O + a reduced electron acceptor: -> H2O: H2O + an oxidized electron acceptor: + N6-dimethylallyladenine: C10H13N5 | CCO-CYTOSOL | - | - | -
RXN-3462_REVERSE | an oxidized electron acceptor: + H2O: H2O + hydroxylamine: H3NO -> nitrite: NO2 + 3 H+: H + a reduced electron acceptor: | CCO-CYTOSOL | - | - | -
_1.97.1.1-RXN: 1.97.1.1-RXN | chlorate: HO3Cl + a reduced electron acceptor: -> chlorite: O2Cl + H2O: H2O + an oxidized electron acceptor: + H+: H | CCO-CYTOSOL | - | - | -
RXN-9345_REVERSE | an oxidized electron acceptor: + ubiquinol-7: C44H68O4 -> ubiquinone-7: C44H66O4 + a reduced electron acceptor: | CCO-CYTOSOL | - | - | -
_1.97.1.11-RXN: 1.97.1.11-RXN | L-thyroxine: C15H11NO4I4 + a reduced electron acceptor: -> 3,3+,5+-triiodo-L-thyronine: C15H12NO4I3 + iodide: I + an oxidized electron acceptor: + H+: H | CCO-CYTOSOL | - | - | -
_1.14.19.5-RXN_REVERSE: 1.14.19.5-RXN_REVERSE | 2 H2O: H2O + an oxidized electron acceptor: + a delta11 acyl-CoA: -> oxygen: O2 + a reduced electron acceptor: + an acyl-CoA: | CCO-CYTOSOL | - | - | -
_1.97.1.3-RXN: 1.97.1.3-RXN | S0: S + a reduced electron acceptor: -> hydrogen sulfide: H2S + an oxidized electron acceptor: | CCO-CYTOSOL | - | - | -
ESTRADIOL-6-BETA-MONOOXYGENASE-RXN_REVERSE | 6beta-Hydroxyestradiol-17beta: C18H24O3 + an oxidized electron acceptor: + H2O: H2O -> estradiol-17beta: C18H24O2 + oxygen: O2 + a reduced electron acceptor: | CCO-CYTOSOL | - | - | -
_1.97.1.8-RXN: 1.97.1.8-RXN | a reduced electron acceptor: + tetrachloroethene: C2Cl4 -> an oxidized electron acceptor: + chloride: Cl + trichloroethylene: C2HCl3 + H+: H | CCO-CYTOSOL | - | - | -
_1.14.99.12-RXN_REVERSE: 1.14.99.12-RXN_REVERSE | an oxidized electron acceptor: + H2O: H2O + testololactone: C19H26O3 -> oxygen: O2 + androst-4-en-3,17-dione: C19H26O2 + a reduced electron acceptor: | CCO-CYTOSOL | - | - | -
_1.1.1.239-RXN_REVERSE: 1.1.1.239-RXN_REVERSE | H+: H + androst-4-en-3,17-dione: C19H26O2 + NADH: C21H27N7O14P2 -> testosterone: C19H28O2 + NAD+: C21H26N7O14P2 | CCO-CYTOSOL | - | - | -
_1.20.1.1-RXN: 1.20.1.1-RXN | phosphonate: HO3P + H2O: H2O + NAD+: C21H26N7O14P2 -> phosphate: HO4P + NADH: C21H27N7O14P2 + H+: H | CCO-CYTOSOL | - | - | -
RXN0-6722 | a quinone: + NADH: C21H27N7O14P2 <-> NAD+: C21H26N7O14P2 + a semiquinone: | CCO-CYTOSOL | - | - | -
_1.3.1.19-RXN: 1.3.1.19-RXN | NAD+: C21H26N7O14P2 + cis-1,2-dihydrobenzene-1,2-diol: C6H8O2 -> H+: H + NADH: C21H27N7O14P2 + catechol: C6H6O2 | CCO-CYTOSOL | - | - | -
_1.3.1.20-RXN_REVERSE: 1.3.1.20-RXN_REVERSE | H+: H + catechol: C6H6O2 + NADPH: C21H26N7O17P3 -> trans-1,2-dihydrobenzene-1,2-diol: C6H8O2 + NADP+: C21H25N7O17P3 | CCO-CYTOSOL | - | - | -
_1.3.1.72-RXN: 1.3.1.72-RXN | lathosterol: C27H46O + NADP+: C21H25N7O17P3 <-> H+: H + NADPH: C21H26N7O17P3 + 5alpha-cholesta-7,24-dien-3beta-ol: C27H44O | CCO-CYTOSOL | - | - | -
_1.3.1.73-RXN: 1.3.1.73-RXN | H+: H + NADPH: C21H26N7O17P3 + 1,2-dihydrovomilenine: C21H24N2O3 -> NADP+: C21H25N7O17P3 + acetylnorajmaline: C21H26N2O3 | CCO-CYTOSOL | - | - | -
DIENOYLCOAREDUCT-RXN: 2,4-dienoyl-CoA reductase (NADPH) | trans-delta2-decenoyl-CoA: C31H48N7O17P3S + NADP+: C21H25N7O17P3 <-> H+: H + trans-delta2, cis-delta4-decadienoyl-CoA: C31H46N7O17P3S + NADPH: C21H26N7O17P3 | CCO-CYTOSOL | - | - | -
_12-OXOPHYTODIENOATE-REDUCTASE-RXN: 12-OXOPHYTODIENOATE-REDUCTASE-RXN | H+: H + NADPH: C21H26N7O17P3 + 12-oxo-cis-10,15-phytodienoate: C18H27O3 -> NADP+: C21H25N7O17P3 + 3-oxo-2-(cis-2+-pentenyl)-cyclopentane-1-octanoate: C18H29O3 | CCO-CYTOSOL | - | - | -
RXN-12267 | an enone: + NADPH: C21H26N7O17P3 + H+: H <-> a ketone: + NADP+: C21H25N7O17P3 | CCO-CYTOSOL | - | - | -
RXN-12267_REVERSE | a ketone: + NADP+: C21H25N7O17P3 -> an enone: + H+: H + NADPH: C21H26N7O17P3 | CCO-CYTOSOL | - | - | -
_2-HEXADECENAL-REDUCTASE-RXN: 2-HEXADECENAL-REDUCTASE-RXN | 2-trans-hexadecenal: C16H30O + NADPH: C21H26N7O17P3 + H+: H -> palmitaldehyde: C16H32O + NADP+: C21H25N7O17P3 | CCO-CYTOSOL | - | - | -
_3-METHYLENEOXINDOLE-REDUCTASE-RXN: 3-METHYLENEOXINDOLE-REDUCTASE-RXN | NADP+: C21H25N7O17P3 + 3-methyloxindole: C9H9NO <-> H+: H + NADPH: C21H26N7O17P3 + 3-methyleneoxindole: C9H7NO | CCO-CYTOSOL | - | - | -
RXN1F-10: NADPH-protochlorophyllide oxidoreductase | H+: H + monovinyl protochlorophyllide a: C35H31N4O5Mg + NADPH: C21H26N7O17P3 -> chlorophyllide a: C35H33N4O5Mg + NADP+: C21H25N7O17P3 | CCO-CYTOSOL | - | - | -
CHLOROPHYLLASE-RXN: CLH | H2O: H2O + chlorophyll: <-> chlorophyllide a: C35H33N4O5Mg + phytol: C20H40O | CCO-CYTOSOL | - | - | -
CHLOROPHYLLASE-RXN_REVERSE | chlorophyllide a: C35H33N4O5Mg + phytol: C20H40O -> H2O: H2O + chlorophyll: | CCO-CYTOSOL | - | - | -
_1.10.3.7-RXN: 1.10.3.7-RXN | oxygen: O2 + 2 sulochrin: C17H16O7 <-> 2 H2O: H2O + 2 (+)-bisdechlorogeodin: C17H14O7 | CCO-CYTOSOL | - | - | -
_1.10.3.7-RXN_REVERSE: 1.10.3.7-RXN_REVERSE | 2 (+)-bisdechlorogeodin: C17H14O7 + 2 H2O: H2O -> oxygen: O2 + 2 sulochrin: C17H16O7 | CCO-CYTOSOL | - | - | -
RXN0-985 | N3-methylcytosine: C5H8N3O + oxygen: O2 + 2-oxoglutarate: C5H4O5 -> H+: H + cytosine: C4H5N3O + CO2: CO2 + formaldehyde: CH2O + succinate: C4H4O4 | CCO-CYTOSOL | - | - | -
RXN-6546_REVERSE | succinate: C4H4O4 + GA28: C20H23O8 + CO2: CO2 -> oxygen: O2 + GA17: C20H23O7 + 2-oxoglutarate: C5H4O5 | CCO-CYTOSOL | - | - | -
RXN0-986 | 1-ethyladenine: C7H9N5 + oxygen: O2 + 2-oxoglutarate: C5H4O5 -> adenine: C5H5N5 + CO2: CO2 + acetaldehyde: C2H4O + succinate: C4H4O4 | CCO-CYTOSOL | - | - | -
RXN-12484_REVERSE | acetaldehyde: C2H4O + H+: H + NADPH: C21H26N7O17P3 -> NADP+: C21H25N7O17P3 + ethanol: C2H6O | CCO-CYTOSOL | - | - | -
RXN-11234 | ricinoleate: C18H33O3 + ethanol: C2H6O -> lesquerolate: C20H37O3 + H2O: H2O | CCO-CYTOSOL | - | - | -
_1.10.3.8-RXN: 1.10.3.8-RXN | 2 sulochrin: C17H16O7 + oxygen: O2 <-> 2 (-)-bisdechlorogeodin: C17H14O7 + 2 H2O: H2O | CCO-CYTOSOL | - | - | -
_1.10.3.8-RXN_REVERSE: 1.10.3.8-RXN_REVERSE | 2 H2O: H2O + 2 (-)-bisdechlorogeodin: C17H14O7 -> oxygen: O2 + 2 sulochrin: C17H16O7 | CCO-CYTOSOL | - | - | -
_1.14.20.1-RXN: 1.14.20.1-RXN | oxygen: O2 + 2-oxoglutarate: C5H4O5 + penicillin N: C14H20N3O6S -> H2O: H2O + CO2: CO2 + succinate: C4H4O4 + deacetoxycephalosporin C: C14H18N3O6S | CCO-CYTOSOL | - | - | -
RXN-7999_REVERSE | H2O: H2O + succinate: C4H4O4 + CO2: CO2 + a flavonol: -> a dihydroflavonol: + oxygen: O2 + 2-oxoglutarate: C5H4O5 | CCO-CYTOSOL | - | - | -
_1.14.11.9-RXN_REVERSE: 1.14.11.9-RXN_REVERSE | a dihydroflavonol: + succinate: C4H4O4 + CO2: CO2 -> a flavanone: + oxygen: O2 + 2-oxoglutarate: C5H4O5 | CCO-CYTOSOL | - | - | -
_2.4.1.185-RXN: 2.4.1.185-RXN | UDP-D-glucose: C15H22N2O17P2 + a flavanone: <-> a flavanone-7-O-beta-D-glucoside: + UDP: C9H11N2O12P2 | CCO-CYTOSOL | - | - | -
RXN-5001: 1->2 UDP-rhamnosyltransferase | UDP-L-rhamnose: C15H22N2O16P2 + a flavanone-7-O-beta-D-glucoside: <-> UDP: C9H11N2O12P2 + a flavanone 7-O-(beta-L-rhamnosyl-(1,2)-beta-D-glucoside: | CCO-CYTOSOL | - | - | -
RXN-5001_REVERSE | a flavanone 7-O-(beta-L-rhamnosyl-(1,2)-beta-D-glucoside: + UDP: C9H11N2O12P2 -> a flavanone-7-O-beta-D-glucoside: + UDP-L-rhamnose: C15H22N2O16P2 | CCO-CYTOSOL | - | - | -
_2.4.1.185-RXN_REVERSE: 2.4.1.185-RXN_REVERSE | a flavanone-7-O-beta-D-glucoside: + UDP: C9H11N2O12P2 -> a flavanone: + UDP-D-glucose: C15H22N2O17P2 | CCO-CYTOSOL | - | - | -
CHALCONE-ISOMERASE-RXN_REVERSE | a flavanone: -> a chalcone: | CCO-CYTOSOL | - | - | -
PHENOL-BETA-GLUCOSYLTRANSFERASE-RXN: UDP glucosyltransferase (ambiguous) | UDP-D-glucose: C15H22N2O17P2 + a phenol: <-> UDP: C9H11N2O12P2 + an aryl beta-D-glucoside: | CCO-CYTOSOL | - | - | -
PHENOL-BETA-GLUCOSYLTRANSFERASE-RXN_REVERSE | an aryl beta-D-glucoside: + UDP: C9H11N2O12P2 -> a phenol: + UDP-D-glucose: C15H22N2O17P2 | CCO-CYTOSOL | - | - | -
ARYL-SULFOTRANSFERASE-RXN: 1-naphthol phenol sulfotransferase | phosphoadenosine-5+-phosphosulfate: C10H11N5O13P2S + a phenol: <-> adenosine 3+,5+-bisphosphate: C10H11N5O10P2 + an aryl sulfate: | CCO-CYTOSOL | - | - | -
ARYLSULFATE-SULFOTRANSFERASE-RXN | a phenol: + an aryl sulfate: <-> an aryl sulfate: + a phenol: | CCO-CYTOSOL | - | - | -
ARYLSULFAT-RXN: 4-methylumbelliferyl sulfatase | a phenol sulfate: + H2O: H2O <-> a phenol: + sulfate: O4S | CCO-CYTOSOL | - | - | -
ARYLDIALKYLPHOSPHATASE-RXN: A-esterase | an aryl dialkyl phosphate: + H2O: H2O <-> a dialkyl phosphate: + a phenol: | CCO-CYTOSOL | - | - | -
ARYLESTERASE-RXN_REVERSE | a phenol: + acetate: C2H3O2 -> H2O: H2O + a phenyl acetate: | CCO-CYTOSOL | - | - | -
_1.3.3.11-RXN: 1.3.3.11-RXN | H+: H + 6-(2-amino-2-carboxyethyl)-7,8-dioxo-1,2,3,4,7,8-hexahydroquinoline 2,4-dicarboxylate: C14H12N2O8 + 3 oxygen: O2 <-> 4,5-dioxo-4,5-dihydro-1H-pyrrolo[2,3-f]quinoline-2,7,9-tricarboxylate: C14H5N2O8 + 2 hydrogen peroxide: H2O2 + 2 H2O: H2O | CCO-CYTOSOL | - | - | -
_1.3.3.11-RXN_REVERSE: 1.3.3.11-RXN_REVERSE | 2 H2O: H2O + 2 hydrogen peroxide: H2O2 + 4,5-dioxo-4,5-dihydro-1H-pyrrolo[2,3-f]quinoline-2,7,9-tricarboxylate: C14H5N2O8 -> 3 oxygen: O2 + H+: H + 6-(2-amino-2-carboxyethyl)-7,8-dioxo-1,2,3,4,7,8-hexahydroquinoline 2,4-dicarboxylate: C14H12N2O8 | CCO-CYTOSOL | - | - | -
RXN-7891 | 9-cis-violaxanthin: C40H56O4 + oxygen: O2 <-> 5,6-epoxy-3-hydroxy-9-apo-beta-caroten-9-one: C13H20O3 + 5,6-epoxy-3-hydroxy-12+-apo-beta-caroten-12+-al: C27H36O3 | CCO-CYTOSOL | - | - | -
RXN-7892 | 5,6-epoxy-3-hydroxy-12+-apo-beta-caroten-12+-al: C27H36O3 + oxygen: O2 <-> 5,6-epoxy-3-hydroxy-9-apo-beta-caroten-9-one: C13H20O3 + 4,9-dimethyldodeca-2,4,6,8,10-pentaene-1,12-dial: C14H16O2 | CCO-CYTOSOL | - | - | -
RXN-7895 | 3,5-dihydroxy-6,7-didehydro-12+-apo-beta-caroten-12+-al: C27H36O3 + oxygen: O2 <-> grasshopper ketone: C13H20O3 + 4,9-dimethyldodeca-2,4,6,8,10-pentaene-1,12-dial: C14H16O2 | CCO-CYTOSOL | - | - | -
RXN-7893 | 9+-cis-neoxanthin: C40H56O4 + oxygen: O2 <-> grasshopper ketone: C13H20O3 + 5,6-epoxy-3-hydroxy-12+-apo-beta-caroten-12+-al: C27H36O3 | CCO-CYTOSOL | - | - | -
RXN-7891_REVERSE | 5,6-epoxy-3-hydroxy-12+-apo-beta-caroten-12+-al: C27H36O3 + 5,6-epoxy-3-hydroxy-9-apo-beta-caroten-9-one: C13H20O3 -> 9-cis-violaxanthin: C40H56O4 + oxygen: O2 | CCO-CYTOSOL | - | - | -
RXN-7894 | 9+-cis-neoxanthin: C40H56O4 + oxygen: O2 <-> 5,6-epoxy-3-hydroxy-9-apo-beta-caroten-9-one: C13H20O3 + 3,5-dihydroxy-6,7-didehydro-12+-apo-beta-caroten-12+-al: C27H36O3 | CCO-CYTOSOL | - | - | -
RXN-7894_REVERSE | 3,5-dihydroxy-6,7-didehydro-12+-apo-beta-caroten-12+-al: C27H36O3 + 5,6-epoxy-3-hydroxy-9-apo-beta-caroten-9-one: C13H20O3 -> oxygen: O2 + 9+-cis-neoxanthin: C40H56O4 | CCO-CYTOSOL | - | - | -
PTERIDINE-OXIDASE-RXN: 2-amino-4-hydroxypteridine:oxygen oxidoreductase (7-hydroxylating) | oxygen: O2 + 2-amino-4-hydroxypteridine: C6H5N5O <-> unknown: + 2-amino-4,7-dihydroxypteridine: C6H5N5O2 | CCO-CYTOSOL | - | - | -
RXN1F-18 | unknown: <-> indole-3-carboxaldehyde: C9H7NO | CCO-CYTOSOL | - | - | -
RXN1F-18_REVERSE | indole-3-carboxaldehyde: C9H7NO -> unknown: | CCO-CYTOSOL | - | - | -
PTERIDINE-OXIDASE-RXN_REVERSE | 2-amino-4,7-dihydroxypteridine: C6H5N5O2 + unknown: -> 2-amino-4-hydroxypteridine: C6H5N5O + oxygen: O2 | CCO-CYTOSOL | - | - | -
_1.2.3.13-RXN: 1.2.3.13-RXN | 2 H+: H + 4-hydroxyphenylpyruvate: C9H7O4 + oxygen: O2 -> 4-hydroxyphenylacetate: C8H7O3 + CO2: CO2 + H2O: H2O | CCO-CYTOSOL | - | - | -
CYPRIDINA-LUCIFERIN-2-MONOOXYGENASE-RXN_REVERSE | CO2: CO2 + oxidized cypridina luciferin: C21H28N7O + hnu: -> oxygen: O2 + cypridina luciferin: C22H28N7O | CCO-CYTOSOL | - | - | -
RXN-3082: 2',4,4',6'-tetrahydroxychalcone:oxygen oxidoreductase | naringenin chalcone: C15H12O5 + oxygen: O2 -> H+: H + aureusidin: C15H9O6 + H2O: H2O | CCO-CYTOSOL | - | - | -
_2OXOGLUTDECARB-RXN: 2OXOGLUTDECARB-RXN | 2-oxoglutarate: C5H4O5 + a [2-oxoglutarate dehydrogenase E2 protein] N6-(lipoyl)lysine: + 2 H+: H -> a [2-oxoglutarate dehydrogenase E2 protein] N6-(S-succinyldihydrolipoyl)lysine: + CO2: CO2 | CCO-CYTOSOL | - | - | -
UREASE-RXN_REVERSE | CO2: CO2 + 2 ammonia: H3N -> H2O: H2O + urea: CH4N2O | CCO-CYTOSOL | - | - | -
GUANIDINOACETASE-RXN: Guanidinoacetate amidohydrolase | guanidinoacetate: C3H7N3O2 + H2O: H2O <-> urea: CH4N2O + glycine: C2H5NO2 | CCO-CYTOSOL | - | - | -
_2.6.1.63-RXN: 2.6.1.63-RXN | glyoxylate: C2HO3 + kynurenine: C10H12N2O3 <-> glycine: C2H5NO2 + 4-(2-aminophenyl)-2,4-dioxobutanoate: C10H8NO4 | CCO-CYTOSOL | - | - | -
_2.6.1.63-RXN_REVERSE: 2.6.1.63-RXN_REVERSE | glycine: C2H5NO2 + 4-(2-aminophenyl)-2,4-dioxobutanoate: C10H8NO4 -> glyoxylate: C2HO3 + kynurenine: C10H12N2O3 | CCO-CYTOSOL | - | - | -
RXN-11768: 3-hydroxy-D-aspartate aldolase | (3R)-3-hydroxy-D-aspartate: C4H6NO5 <-> glycine: C2H5NO2 + glyoxylate: C2HO3 | CCO-CYTOSOL | - | - | -
GLY-X-CARBOXYPEPTIDASE-RXN: Gly-X carboxypeptidase | H2O: H2O + C-terminal peptide glycine: <-> glycine: C2H5NO2 + a peptide: | CCO-CYTOSOL | - | - | -
N-FERULOYLGLYCINE-DEACYLASE-RXN: N-Feruloylglycine amidohydrolase | N-feruloylglycine: C12H12NO5 + H2O: H2O <-> ferulate: C10H9O4 + glycine: C2H5NO2 | CCO-CYTOSOL | - | - | -
N-FERULOYLGLYCINE-DEACYLASE-RXN_REVERSE | glycine: C2H5NO2 + ferulate: C10H9O4 -> H2O: H2O + N-feruloylglycine: C12H12NO5 | CCO-CYTOSOL | - | - | -
_1.4.1.11-RXN: 1.4.1.11-RXN | (3S,5S)-3,5-diaminohexanoate: C6H15N2O2 + NAD+: C21H26N7O14P2 + H2O: H2O -> 2 H+: H + (S)-5-amino-3-oxohexanoate: C6H11NO3 + ammonia: H3N + NADH: C21H27N7O14P2 | CCO-CYTOSOL | - | - | -
RXN-11455_REVERSE | urate: C5H4N4O3 + ammonia: H3N -> 8-oxoguanine: C5H5N5O2 + H2O: H2O | CCO-CYTOSOL | - | - | -
AMINEOXID-RXN[CCO-CYTOSOL]-Aliphatic-Amines/WATER/OXYGEN-MOLECULE//Aldehydes/AMMONIA/HYDROGEN-PEROXIDE/PROTON.96. | an aliphatic amine: + H2O: H2O + oxygen: O2 -> an aldehyde: + ammonia: H3N + hydrogen peroxide: H2O2 + H+: H | CCO-CYTOSOL | - | - | -
LYSINE-DEHYDROGENASE-RXN_REVERSE | 3 H+: H + delta1-piperideine-2-carboxylate: C6H8NO2 + NADH: C21H27N7O14P2 + ammonia: H3N -> L-lysine: C6H15N2O2 + NAD+: C21H26N7O14P2 | CCO-CYTOSOL | - | - | -
_1.5.1.8-RXN: 1.5.1.8-RXN | L-lysine: C6H15N2O2 + 2-oxoglutarate: C5H4O5 + NADPH: C21H26N7O17P3 + H+: H -> L-saccharopine: C11H19N2O6 + H2O: H2O + NADP+: C21H25N7O17P3 | CCO-CYTOSOL | - | - | -
_1.1.1.253-RXN: 1.1.1.253-RXN | tetrahydrobiopterin: C9H15N5O3 + 2 NADP+: C21H25N7O17P3 <-> biopterin: C9H11N5O3 + 2 NADPH: C21H26N7O17P3 + 2 H+: H | CCO-CYTOSOL | - | - | -
_1.1.1.253-RXN_REVERSE: 1.1.1.253-RXN_REVERSE | 2 H+: H + biopterin: C9H11N5O3 + 2 NADPH: C21H26N7O17P3 -> tetrahydrobiopterin: C9H15N5O3 + 2 NADP+: C21H25N7O17P3 | CCO-CYTOSOL | - | - | -
_1.5.1.31-RXN: 1.5.1.31-RXN | (R)-canadine: C20H21NO4 + 2 NADP+: C21H25N7O17P3 <-> berberine: C20H18NO4 + 2 NADPH: C21H26N7O17P3 + H+: H | CCO-CYTOSOL | - | - | -
COLUMBAMINE-OXIDASE-RXN_REVERSE | 2 H2O: H2O + 2 berberine: C20H18NO4 -> 2 columbamine: C20H20NO4 + oxygen: O2 | CCO-CYTOSOL | - | - | -
_2.1.1.118-RXN: 2.1.1.118-RXN | S-adenosyl-L-methionine: C15H23N6O5S + columbamine: C20H20NO4 -> H+: H + S-adenosyl-L-homocysteine: C14H20N6O5S + palmatine: C21H22NO4 | CCO-CYTOSOL | - | - | -
RXN-12380_REVERSE | S-adenosyl-L-homocysteine: C14H20N6O5S + N2-dimethylguanine26/N2-methylguanine27: -> S-adenosyl-L-methionine: C15H23N6O5S + N2 dimethylguanine26/guanine27 in tRNA: | CCO-CYTOSOL | - | - | -
RXN-11596: 23S rRNA (adenine1618-N6)-methyltransferase | adenine1618 in 23S rRNA: + S-adenosyl-L-methionine: C15H23N6O5S -> N6-methyladenine1618 in 23S rRNA: + S-adenosyl-L-homocysteine: C14H20N6O5S | CCO-CYTOSOL | - | - | -
RXN-12471_REVERSE | S-adenosyl-L-homocysteine: C14H20N6O5S + N1-methyladenine9 in tRNA: -> S-adenosyl-L-methionine: C15H23N6O5S + adenine9 in tRNA: | CCO-CYTOSOL | - | - | -
RXN-11598: 16S rRNA (uracil1498-N3)-methyltransferase | S-adenosyl-L-methionine: C15H23N6O5S + uracil1498 in 16S rRNA: -> S-adenosyl-L-homocysteine: C14H20N6O5S + N3-methyluracil1498 in 16S rRNA: | CCO-CYTOSOL | - | - | -
RXN-12801_REVERSE | S-adenosyl-L-homocysteine: C14H20N6O5S + H+: H + mycinamicin III: C36H60NO11 -> mycinamicin VI: C35H58NO11 + S-adenosyl-L-methionine: C15H23N6O5S | CCO-CYTOSOL | - | - | -
RXN-11600: 23S rRNA (uracil747-C5)-methyltransferase | uracil747 in 23S rRNA: + S-adenosyl-L-methionine: C15H23N6O5S -> 5-methyluracil747 in 23S rRNA: + S-adenosyl-L-homocysteine: C14H20N6O5S | CCO-CYTOSOL | - | - | -
_2.1.1.44-RXN_REVERSE: 2.1.1.44-RXN_REVERSE | n(alpha),n(alpha),n(alpha)-trimethyl-L-histidine: C9H15N3O2 + S-adenosyl-L-homocysteine: C14H20N6O5S + H+: H -> nalpha-nalpha-dimethyl-L-histidine: C8H13N3O2 + S-adenosyl-L-methionine: C15H23N6O5S | CCO-CYTOSOL | - | - | -
RXN-11601: 23S rRNA (uracil1939-C5)-methyltransferase | uracil1939 in 23S rRNA: + S-adenosyl-L-methionine: C15H23N6O5S -> 5-methyluracil1939 in 23S rRNA: + S-adenosyl-L-homocysteine: C14H20N6O5S | CCO-CYTOSOL | - | - | -
RXN-12378_REVERSE | S-adenosyl-L-homocysteine: C14H20N6O5S + N2-methylguanine26/guanine27 in tRNA: -> guanine26/guanine27 in tRNA: + S-adenosyl-L-methionine: C15H23N6O5S | CCO-CYTOSOL | - | - | -
RXN-11602: 23S rRNA (cytosine1962-C5)-methyltransferase | cytosine1962 in 23S rRNA: + S-adenosyl-L-methionine: C15H23N6O5S -> 5-methylcytosine1962 in 23S rRNA: + S-adenosyl-L-homocysteine: C14H20N6O5S | CCO-CYTOSOL | - | - | -
MYO-INOSITOL-1-O-METHYLTRANSFERASE-RXN_REVERSE | 3-O-methyl-myo-inositol: C7H14O6 + S-adenosyl-L-homocysteine: C14H20N6O5S + H+: H -> myo-inositol: C6H12O6 + S-adenosyl-L-methionine: C15H23N6O5S | CCO-CYTOSOL | - | - | -
_2.1.1.129-RXN: 2.1.1.129-RXN | S-adenosyl-L-methionine: C15H23N6O5S + myo-inositol: C6H12O6 -> H+: H + S-adenosyl-L-homocysteine: C14H20N6O5S + D-ononitol: C7H14O6 | CCO-CYTOSOL | - | - | -
_2.1.1.121-RXN_REVERSE: 2.1.1.121-RXN_REVERSE | nororientaline: C18H22NO4 + S-adenosyl-L-homocysteine: C14H20N6O5S + H+: H -> 6-O-methylnorlaudanosoline: C17H20NO4 + S-adenosyl-L-methionine: C15H23N6O5S | CCO-CYTOSOL | - | - | -
RXN0-2441: S-adenosyl-L-methionine:(E)-prop-1-ene-1,2,3-tricarboxylate | trans-aconitate: C6H3O6 + S-adenosyl-L-methionine: C15H23N6O5S -> (E)-3-(methoxycarbonyl)pent-2-enedioate: C7H6O6 + S-adenosyl-L-homocysteine: C14H20N6O5S | CCO-CYTOSOL | - | - | -